AGORA 1.03 Sphingomonas paucimobilis HER1398: Glycerophospholipid metabolism (part 2 of 2)
Organism: Sphingomonas paucimobilis HER1398
162 reactions and 24 genes.

83. isotetradecanoyl-phosphatidate cytidylyltransferase (DASYNI14)
   CTP + proton + 1,2-diisotetradecanoyl-sn-glycerol 3-phosphate (12-methyl-tridecanoyl, iso-C14) → CDP-1,2-diisotetradecanoylglycerol (12-methyl-tridecanoyl, iso-C14) + Diphosphate  (cytosol)
   Genes: g.210585.CDS.2591

84. isotetradecanoyl-CDPdiacylglycerol-serine O-phosphatidyltransferase (PSSAI14)
   CDP-1,2-diisotetradecanoylglycerol (12-methyl-tridecanoyl, iso-C14) + L-serine → CMP + proton + Phosphatidylserine (12-methyl-tridecanoyl, iso-C14)  (cytosol)
   Genes: g.210585.CDS.1568

85. isotetradecanoyl-phosphatidylserine decarboxylase (PSDI14)
   proton + Phosphatidylserine (12-methyl-tridecanoyl, iso-C14) → carbon dioxide + Phosphatidylethanolamine (12-methyl-tridecanoyl, iso-C14)  (cytosol)
   Genes: g.210585.CDS.838 or g.210585.CDS.2323

86. isopentadecanoyl-glycerol-3-phosphate O-acyltransferase (G3PATI15)
   Glycerol 3-phosphate + proton + fa3coa,Iso-C15:0 CoA Isopentadecanoyl-CoA → 1-isopentadecanoyl-sn-glycerol 3-phosphate (13-methyl-tetradecanoyl, iso-C15) + Coenzyme A  (cytosol)
   Genes: g.210585.CDS.833 and g.210585.CDS.789

87. isopentadecanoyl-1-acylglycerol-3-phosphate O-acyltransferase (ACOAAGPATI15)
   1-isopentadecanoyl-sn-glycerol 3-phosphate (13-methyl-tetradecanoyl, iso-C15) + fa3coa,Iso-C15:0 CoA Isopentadecanoyl-CoA → Coenzyme A + proton + 1,2-diisopentadecanoyl-sn-glycerol 3-phosphate (13-methyl-tetradecanoyl, iso-C15)  (cytosol)
   Genes: g.210585.CDS.886 or g.210585.CDS.442

88. isopentadecanoyl-phosphatidate cytidylyltransferase (DASYNI15)
   CTP + proton + 1,2-diisopentadecanoyl-sn-glycerol 3-phosphate (13-methyl-tetradecanoyl, iso-C15) → CDP-1,2-diisopentadecanoylglycerol (13-methyl-tetradecanoyl, iso-C15) + Diphosphate  (cytosol)
   Genes: g.210585.CDS.2591

89. isopentadecanoyl-CDPdiacylglycerol-serine O-phosphatidyltransferase (PSSAI15)
   CDP-1,2-diisopentadecanoylglycerol (13-methyl-tetradecanoyl, iso-C15) + L-serine → CMP + proton + Phosphatidylserine (13-methyl-tetradecanoyl, iso-C15)  (cytosol)
   Genes: g.210585.CDS.1568

90. isopentadecanoyl-phosphatidylserine decarboxylase (PSDI15)
   proton + Phosphatidylserine (13-methyl-tetradecanoyl, iso-C15) → carbon dioxide + Phosphatidylethanolamine (13-methyl-tetradecanoyl, iso-C15)  (cytosol)
   Genes: g.210585.CDS.838 or g.210585.CDS.2323

91. isohexadecanoyl-glycerol-3-phosphate O-acyltransferase (G3PATI16)
   Glycerol 3-phosphate + proton + fa6coa,Iso-C16:0 CoA Isohexadecanoyl-CoA → 1-isohexadecanoyl-sn-glycerol 3-phosphate (14-methyl-pentadecanoyl, iso-C16) + Coenzyme A  (cytosol)
   Genes: g.210585.CDS.789 and g.210585.CDS.833

92. isohexadecanoyl-1-acylglycerol-3-phosphate O-acyltransferase (ACOAAGPATI16)
   1-isohexadecanoyl-sn-glycerol 3-phosphate (14-methyl-pentadecanoyl, iso-C16) + fa6coa,Iso-C16:0 CoA Isohexadecanoyl-CoA → Coenzyme A + proton + 1,2-diisohexadecanoyl-sn-glycerol 3-phosphate (14-methyl-pentadecanoyl, iso-C16)  (cytosol)
   Genes: g.210585.CDS.886 or g.210585.CDS.442

93. isohexadecanoyl-phosphatidate cytidylyltransferase (DASYNI16)
   CTP + proton + 1,2-diisohexadecanoyl-sn-glycerol 3-phosphate (14-methyl-pentadecanoyl, iso-C16) → CDP-1,2-diisohexadecanoylglycerol (14-methyl-pentadecanoyl, iso-C16) + Diphosphate  (cytosol)
   Genes: g.210585.CDS.2591

94. isohexadecanoyl-CDPdiacylglycerol-serine O-phosphatidyltransferase (PSSAI16)
   CDP-1,2-diisohexadecanoylglycerol (14-methyl-pentadecanoyl, iso-C16) + L-serine → CMP + proton + Phosphatidylserine (14-methyl-pentadecanoyl, iso-C16)  (cytosol)
   Genes: g.210585.CDS.1568

95. isohexadecanoyl-phosphatidylserine decarboxylase (PSDI16)
   proton + Phosphatidylserine (14-methyl-pentadecanoyl, iso-C16) → carbon dioxide + Phosphatidylethanolamine (14-methyl-pentadecanoyl, iso-C16)  (cytosol)
   Genes: g.210585.CDS.2323 or g.210585.CDS.838

96. isoheptadecanoyl-glycerol-3-phosphate O-acyltransferase (G3PATI17)
   Glycerol 3-phosphate + fa11coa, Iso-C17:0 CoA Isoheptadecanoyl-CoA → 1-isoheptadecanoyl-sn-glycerol 3-phosphate (15-methyl-hexadecanoyl, iso-C17) + Coenzyme A  (cytosol)
   Genes: g.210585.CDS.789 and g.210585.CDS.833

97. isoheptadecanoyl-1-acylglycerol-3-phosphate O-acyltransferase (ACOAAGPATI17)
   1-isoheptadecanoyl-sn-glycerol 3-phosphate (15-methyl-hexadecanoyl, iso-C17) + fa11coa, Iso-C17:0 CoA Isoheptadecanoyl-CoA → Coenzyme A + 1,2-diisoheptadecanoyl-sn-glycerol 3-phosphate (15-methyl-hexadecanoyl, iso-C17)  (cytosol)
   Genes: g.210585.CDS.442 or g.210585.CDS.886

98. isoheptadecanoyl-phosphatidate cytidylyltransferase (DASYNI17)
   CTP + proton + 1,2-diisoheptadecanoyl-sn-glycerol 3-phosphate (15-methyl-hexadecanoyl, iso-C17) → CDP-1,2-diisoheptadecanoylglycerol (15-methyl-hexadecanoyl, iso-C17) + Diphosphate  (cytosol)
   Genes: g.210585.CDS.2591

99. isoheptadecanoyl-CDPdiacylglycerolsn-glycerol-3-phosphate 3-phosphatidyltransferase (PGSAI17)
   CDP-1,2-diisoheptadecanoylglycerol (15-methyl-hexadecanoyl, iso-C17) + Glycerol 3-phosphate → CMP + proton + Phosphatidylglycerophosphate (15-methyl-hexadecanoyl, iso-C17)  (cytosol)
   Genes: unknown gene

100. isoheptadecanoyl-Phosphatidylglycerophosphate phosphohydrolase (PGPPI17)
   Water + Phosphatidylglycerophosphate (15-methyl-hexadecanoyl, iso-C17) → Phosphatidylglycerol (15-methyl-hexadecanoyl, iso-C17) + hydrogenphosphate  (cytosol)
   Genes: unknown gene

101. isoheptadecanoyl-CDPdiacylglycerol-serine O-phosphatidyltransferase (PSSAI17)
   CDP-1,2-diisoheptadecanoylglycerol (15-methyl-hexadecanoyl, iso-C17) + L-serine → CMP + proton + Phosphatidylserine (15-methyl-hexadecanoyl, iso-C17)  (cytosol)
   Genes: g.210585.CDS.1568

102. isoheptadecanoyl-phosphatidylserine decarboxylase (PSDI17)
   proton + Phosphatidylserine (15-methyl-hexadecanoyl, iso-C17) → carbon dioxide + Phosphatidylethanolamine (15-methyl-hexadecanoyl, iso-C17)  (cytosol)
   Genes: g.210585.CDS.838 or g.210585.CDS.2323

103. glycerol-3-phosphate cytidylyltransferase (G3PCT), EC 2.7.7.39
   CTP + Glycerol 3-phosphate + proton → CDPglycerol + Diphosphate  (cytosol)
   Genes: g.210585.CDS.3477

104. Glycerol-3-Phosphate Dehydrogenase (NAD) (G3PD1), EC 1.1.1.8, 1.1.1.94
   Glycerol 3-phosphate + Nicotinamide adenine dinucleotide ⇌ Dihydroxyacetone phosphate + proton + Nicotinamide adenine dinucleotide - reduced  (cytosol)
   Genes: g.210585.CDS.3576 or g.210585.CDS.3576

105. Alkaline Phosphatase (ALKP), EC 3.1.3, 3.1.3.1, 3.1.3.2
   Dihydroxyacetone phosphate + Water → glycerone + hydrogenphosphate  (cytosol)
   Genes: g.210585.CDS.2727 or g.210585.CDS.1405

106. glycerol-3-phosphate dehydrogenase (NADP) (G3PD2), EC 1.1.1.94
   Glycerol 3-phosphate + Nicotinamide adenine dinucleotide phosphate ⇌ Dihydroxyacetone phosphate + proton + Nicotinamide adenine dinucleotide phosphate - reduced  (cytosol)
   Genes: g.210585.CDS.3576 or g.210585.CDS.3576

107. glycerol 3 phosphate dehydrogenase FAD irreversible (G3PD8i)
   Flavin adenine dinucleotide oxidized + Glycerol 3-phosphate → Dihydroxyacetone phosphate + Flavin adenine dinucleotide reduced  (cytosol)
   Genes: g.210585.CDS.1014

108. Phosphatidylserine syntase (n-C18:0) (PSSA180), EC 2.7.8.8
   CDP-1,2-dioctadecanoylglycerol + L-serine → CMP + proton + phosphatidylserine (dioctadecanoyl, n-C18:0)  (cytosol)
   Genes: g.210585.CDS.1568

109. Phosphatidylserine decarboxylase (n-C18:0) (PSD180), EC 4.1.1.65
   proton + phosphatidylserine (dioctadecanoyl, n-C18:0) → carbon dioxide + phosphatidylethanolamine (dioctadecanoyl, n-C18:0)  (cytosol)
   Genes: g.210585.CDS.2323 or g.210585.CDS.838

110. apolipoprotein N acyl transferase (APAT)
   Acetyl-CoA + Water + 2,3,4,5-Tetrahydrodipicolinate ⇌ N Acetyl L 2 amino 6 oxopimelate + Coenzyme A  (cytosol)
   Genes: g.210585.CDS.3511

111. diacylglycerol kinase (n-C12:0) (DAGK120)
   1,2-Diacyl-sn-glycerol (didodecanoyl, n-C12:0) + ATP → ADP + proton + 1,2-didodecanoyl-sn-glycerol 3-phosphate  (cytosol)
   Genes: g.210585.CDS.496

112. diacylglycerol kinase (n-C14:0) (DAGK140)
   1,2-Diacyl-sn-glycerol (ditetradecanoyl, n-C14:0) + ATP → ADP + proton + 1,2-ditetradecanoyl-sn-glycerol 3-phosphate  (cytosol)
   Genes: g.210585.CDS.496

113. diacylglycerol kinase (n-C14:1) (DAGK141)
   1,2-Diacyl-sn-glycerol (ditetradec-7-enoyl, n-C14:1) + ATP → ADP + proton + 1,2-ditetradec-7-enoyl-sn-glycerol 3-phosphate  (cytosol)
   Genes: g.210585.CDS.496

114. diacylglycerol kinase (n-C16:0) (DAGK160), EC 2.7.1.107
   1,2-Diacyl-sn-glycerol (dihexadecanoyl, n-C16:0) + ATP → ADP + proton + 1,2-dihexadecanoyl-sn-glycerol 3-phosphate  (cytosol)
   Genes: g.210585.CDS.496

115. diacylglycerol kinase (n-C16:1) (DAGK161)
   1,2-Diacyl-sn-glycerol (dihexadec-9-enoyl, n-C16:1) + ATP → ADP + proton + 1,2-dihexadec-9-enoyl-sn-glycerol 3-phosphate  (cytosol)
   Genes: g.210585.CDS.496

116. diacylglycerol kinase (n-C18:0) (DAGK180)
   1,2-Diacyl-sn-glycerol (dioctadecanoyl, n-C18:0) + ATP → ADP + proton + 1,2-dioctadecanoyl-sn-glycerol 3-phosphate  (cytosol)
   Genes: g.210585.CDS.496

117. diacylglycerol kinase (n-C18:1) (DAGK181)
   1,2-Diacyl-sn-glycerol (dioctadec-11-enoyl, n-C18:1) + ATP → ADP + proton + 1,2-dioctadec-11-enoyl-sn-glycerol 3-phosphate  (cytosol)
   Genes: g.210585.CDS.496

118. Glycerophosphodiester Phosphodiesterase (Glycerophosphocholine) (GPDDA1), EC 3.1.4.2, 3.1.4.46
   sn-Glycero-3-phosphocholine + Water → Choline + Glycerol 3-phosphate + proton  (cytosol)
   Genes: g.210585.CDS.733 or g.210585.CDS.4125 or g.210585.CDS.1582 or g.210585.CDS.1710

119. anteisoheptadecanoyl-Diacylglycerol kinase (IAHDGK)
   1,2-Dianteisoheptadecanoyl-sn-glycerol + ATP → ADP + proton + 1,2-dianteisoheptadecanoyl-sn-glycerol 3-phosphate (14-methyl-hexadecanoyl, anteiso-C17)  (cytosol)
   Genes: g.210585.CDS.496

120. anteisopentadecanoyl-Diacylglycerol kinase (IAPDGK)
   1,2-Dianteisopentadecanoyl-sn-glycerol + ATP → ADP + proton + 1,2-dianteisopentadecanoyl-sn-glycerol 3-phosphate (12-methyl-tetradecanoyl, anteiso-C15)  (cytosol)
   Genes: g.210585.CDS.496

121. isoheptadecanoyl-Diacylglycerol kinase (IHDGK)
   1,2-Diisoheptadecanoyl-sn-glycerol + ATP → ADP + proton + 1,2-diisoheptadecanoyl-sn-glycerol 3-phosphate (15-methyl-hexadecanoyl, iso-C17)  (cytosol)
   Genes: g.210585.CDS.496

122. isohexadecanoyl-Diacylglycerol kinase (IHXDGK)
   1,2-Diisohexadecanoyl-sn-glycerol + ATP → ADP + proton + 1,2-diisohexadecanoyl-sn-glycerol 3-phosphate (14-methyl-pentadecanoyl, iso-C16)  (cytosol)
   Genes: g.210585.CDS.496

123. isopentadecanoyl-Diacylglycerol kinase (IPDGK)
   1,2-Diisopentadecanoyl-sn-glycerol + ATP → ADP + proton + 1,2-diisopentadecanoyl-sn-glycerol 3-phosphate (13-methyl-tetradecanoyl, iso-C15)  (cytosol)
   Genes: g.210585.CDS.496

124. isotetradecanoyl-Diacylglycerol kinase (ITDGK)
   1,2-Diisotetradecanoyl-sn-glycerol + ATP → ADP + proton + 1,2-diisotetradecanoyl-sn-glycerol 3-phosphate (12-methyl-tridecanoyl, iso-C14)  (cytosol)
   Genes: g.210585.CDS.496

125. Lysophospholipase L1 (2-acylglycerophosphoethanolamine, n-C12:0) (LPLIPAL1E120)
   1-Acyl-sn-glycero-3-phosphoethanolamine (n-C12:0) + Water → laurate + sn-Glycero-3-phosphoethanolamine + proton  (cytosol)
   Genes: g.210585.CDS.4297

126. Glycerophosphodiester phosphodiesterase (Glycerophosphoethanolamine) (GPDDA2), EC 3.1.4.2, 3.1.4.46
   sn-Glycero-3-phosphoethanolamine + Water → Ethanolamine + Glycerol 3-phosphate + proton  (cytosol)
   Genes: g.210585.CDS.733 or g.210585.CDS.4125 or g.210585.CDS.1582 or g.210585.CDS.1710

127. Lysophospholipase L1 (2-acylglycerophosphoethanolamine, n-C14:0) (LPLIPAL1E140)
   1-Acyl-sn-glycero-3-phosphoethanolamine (n-C14:0) + Water → sn-Glycero-3-phosphoethanolamine + proton + tetradecanoate (n-C14:0)  (cytosol)
   Genes: g.210585.CDS.4297

128. Lysophospholipase L1 (2-acylglycerophosphoethanolamine, n-C14:1) (LPLIPAL1E141)
   1-Acyl-sn-glycero-3-phosphoethanolamine (n-C14:1) + Water → sn-Glycero-3-phosphoethanolamine + proton + tetradecenoate (n-C14:1)  (cytosol)
   Genes: g.210585.CDS.4297

129. Lysophospholipase L1 (2-acylglycerophosphoethanolamine, n-C16:0) (LPLIPAL1E160)
   1-Acyl-sn-glycero-3-phosphoethanolamine (n-C16:0) + Water → sn-Glycero-3-phosphoethanolamine + proton + Hexadecanoate (n-C16:0)  (cytosol)
   Genes: g.210585.CDS.4297

130. Lysophospholipase L1 (2-acylglycerophosphoethanolamine, n-C16:1) (LPLIPAL1E161)
   1-Acyl-sn-glycero-3-phosphoethanolamine (n-C16:1) + Water → sn-Glycero-3-phosphoethanolamine + proton + Hexadecenoate (n-C16:1)  (cytosol)
   Genes: g.210585.CDS.4297

131. Lysophospholipase L1 (2-acylglycerophosphoethanolamine, n-C18:0) (LPLIPAL1E180)
   1-Acyl-sn-glycero-3-phosphoethanolamine (n-C18:0) + Water → sn-Glycero-3-phosphoethanolamine + proton + octadecanoate (n-C18:0)  (cytosol)
   Genes: g.210585.CDS.4297

132. Lysophospholipase L1 (2-acylglycerophosphoethanolamine, n-C18:1) (LPLIPAL1E181)
   1-Acyl-sn-glycero-3-phosphoethanolamine (n-C18:1) + Water → sn-Glycero-3-phosphoethanolamine + proton + octadecenoate (n-C18:1)  (cytosol)
   Genes: g.210585.CDS.4297

133. Lysophospholipase L1 (2-acylglycerophosphoglycerol, n-C12:0) (LPLIPAL1G120)
   1-Acyl-sn-glycero-3-phosphoglycerol (n-C12:0) + Water → laurate + Glycerophosphoglycerol + proton  (cytosol)
   Genes: g.210585.CDS.4297

134. Glycerophosphodiester phosphodiesterase (Glycerophosphoglycerol) (GPDDA4), EC 3.1.4.46
   Glycerophosphoglycerol + Water → Glycerol 3-phosphate + Glycerol + proton  (cytosol)
   Genes: g.210585.CDS.733 or g.210585.CDS.4125 or g.210585.CDS.1582 or g.210585.CDS.1710

135. Lysophospholipase L1 (2-acylglycerophosphoglycerol, n-C14:0) (LPLIPAL1G140)
   1-Acyl-sn-glycero-3-phosphoglycerol (n-C14:0) + Water → Glycerophosphoglycerol + proton + tetradecanoate (n-C14:0)  (cytosol)
   Genes: g.210585.CDS.4297

136. Lysophospholipase L1 (2-acylglycerophosphoglycerol, n-C14:1) (LPLIPAL1G141)
   1-Acyl-sn-glycero-3-phosphoglycerol (n-C14:1) + Water → Glycerophosphoglycerol + proton + tetradecenoate (n-C14:1)  (cytosol)
   Genes: g.210585.CDS.4297

137. Lysophospholipase L1 (2-acylglycerophosphoglycerol, n-C16:0) (LPLIPAL1G160)
   1-Acyl-sn-glycero-3-phosphoglycerol (n-C16:0) + Water → Glycerophosphoglycerol + proton + Hexadecanoate (n-C16:0)  (cytosol)
   Genes: g.210585.CDS.4297

138. Lysophospholipase L1 (2-acylglycerophosphoglycerol, n-C16:1) (LPLIPAL1G161)
   1-Acyl-sn-glycero-3-phosphoglycerol (n-C16:1) + Water → Glycerophosphoglycerol + proton + Hexadecenoate (n-C16:1)  (cytosol)
   Genes: g.210585.CDS.4297

139. Lysophospholipase L1 (2-acylglycerophosphoglycerol, n-C18:0) (LPLIPAL1G180)
   1-Acyl-sn-glycero-3-phosphoglycerol (n-C18:0) + Water → Glycerophosphoglycerol + proton + octadecanoate (n-C18:0)  (cytosol)
   Genes: g.210585.CDS.4297

140. Lysophospholipase L1 (2-acylglycerophosphoglycerol, n-C18:1) (LPLIPAL1G181)
   1-Acyl-sn-glycero-3-phosphoglycerol (n-C18:1) + Water → Glycerophosphoglycerol + proton + octadecenoate (n-C18:1)  (cytosol)
   Genes: g.210585.CDS.4297

141. Lysophospholipase L2 (2-acylglycerophosphotidate, n-C12:0) (LPLIPAL2A120), EC 3.1.1.5
   2-dodecanoyl-sn-glycerol 3-phosphate + Water → laurate + Glycerol 3-phosphate + 2 proton  (cytosol)
   Genes: g.210585.CDS.4297

142. Lysophospholipase L2 (2-acylglycerophosphotidate, n-C14:0) (LPLIPAL2A140), EC 3.1.1.5
   2-tetradecanoyl-sn-glycerol 3-phosphate + Water → Glycerol 3-phosphate + 2 proton + tetradecanoate (n-C14:0)  (cytosol)
   Genes: g.210585.CDS.4297

143. Lysophospholipase L2 (2-acylglycerophosphotidate, n-C14:1) (LPLIPAL2A141), EC 3.1.1.5
   2-tetradec-7-enoyl-sn-glycerol 3-phosphate + Water → Glycerol 3-phosphate + 2 proton + tetradecenoate (n-C14:1)  (cytosol)
   Genes: g.210585.CDS.4297

144. Lysophospholipase L2 (2-acylglycerophosphotidate, n-C16:0) (LPLIPAL2A160), EC 3.1.1.5
   2-hexadecanoyl-sn-glycerol 3-phosphate + Water → Glycerol 3-phosphate + 2 proton + Hexadecanoate (n-C16:0)  (cytosol)
   Genes: g.210585.CDS.4297

145. Lysophospholipase L2 (2-acylglycerophosphotidate, n-C16:1) (LPLIPAL2A161)
   2-hexadec-9-enoyl-sn-glycerol 3-phosphate + Water → Glycerol 3-phosphate + 2 proton + Hexadecenoate (n-C16:1)  (cytosol)
   Genes: g.210585.CDS.4297

146. Lysophospholipase L2 (2-acylglycerophosphotidate, n-C18:0) (LPLIPAL2A180), EC 3.1.1.5
   2-octadecanoyl-sn-glycerol 3-phosphate + Water → Glycerol 3-phosphate + 2 proton + octadecanoate (n-C18:0)  (cytosol)
   Genes: g.210585.CDS.4297

147. Lysophospholipase L2 (2-acylglycerophosphotidate, n-C18:1) (LPLIPAL2A181)
   2-octadec-11-enoyl-sn-glycerol 3-phosphate + Water → Glycerol 3-phosphate + 2 proton + octadecenoate (n-C18:1)  (cytosol)
   Genes: g.210585.CDS.4297

148. Lysophospholipase L2 (2-acylglycerophosphoethanolamine, n-C12:0) (LPLIPAL2E120)
   2-Acyl-sn-glycero-3-phosphoethanolamine (n-C12:0) + Water → laurate + sn-Glycero-3-phosphoethanolamine + proton  (cytosol)
   Genes: g.210585.CDS.4297

149. Lysophospholipase L2 (2-acylglycerophosphoethanolamine, n-C14:0) (LPLIPAL2E140)
   2-Acyl-sn-glycero-3-phosphoethanolamine (n-C14:0) + Water → sn-Glycero-3-phosphoethanolamine + proton + tetradecanoate (n-C14:0)  (cytosol)
   Genes: g.210585.CDS.4297

150. Lysophospholipase L2 (2-acylglycerophosphoethanolamine, n-C14:1) (LPLIPAL2E141)
   2-Acyl-sn-glycero-3-phosphoethanolamine (n-C14:1) + Water → sn-Glycero-3-phosphoethanolamine + proton + tetradecenoate (n-C14:1)  (cytosol)
   Genes: g.210585.CDS.4297

151. Lysophospholipase L2 (2-acylglycerophosphoethanolamine, n-C16:0) (LPLIPAL2E160), EC 3.1.1.5
   2-Acyl-sn-glycero-3-phosphoethanolamine (n-C16:0) + Water → sn-Glycero-3-phosphoethanolamine + proton + Hexadecanoate (n-C16:0)  (cytosol)
   Genes: g.210585.CDS.4297

152. Lysophospholipase L2 (2-acylglycerophosphoethanolamine, n-C16:1) (LPLIPAL2E161)
   2-Acyl-sn-glycero-3-phosphoethanolamine (n-C16:1) + Water → sn-Glycero-3-phosphoethanolamine + proton + Hexadecenoate (n-C16:1)  (cytosol)
   Genes: g.210585.CDS.4297

153. Lysophospholipase L2 (2-acylglycerophosphoethanolamine, n-C18:0) (LPLIPAL2E180), EC 3.1.1.5
   2-Acyl-sn-glycero-3-phosphoethanolamine (n-C18:0) + Water → sn-Glycero-3-phosphoethanolamine + proton + octadecanoate (n-C18:0)  (cytosol)
   Genes: g.210585.CDS.4297

154. Lysophospholipase L2 (2-acylglycerophosphoethanolamine, n-C18:1) (LPLIPAL2E181)
   2-Acyl-sn-glycero-3-phosphoethanolamine (n-C18:1) + Water → sn-Glycero-3-phosphoethanolamine + proton + octadecenoate (n-C18:1)  (cytosol)
   Genes: g.210585.CDS.4297

155. Lysophospholipase L2 (2-acylglycerophosphoglycerol, n-C12:0) (LPLIPAL2G120)
   2-Acyl-sn-glycero-3-phosphoglycerol (n-C12:0) + Water → laurate + Glycerophosphoglycerol + proton  (cytosol)
   Genes: g.210585.CDS.4297

156. Lysophospholipase L2 (2-acylglycerophosphoglycerol, n-C14:0) (LPLIPAL2G140)
   2-Acyl-sn-glycero-3-phosphoglycerol (n-C14:0) + Water → Glycerophosphoglycerol + proton + tetradecanoate (n-C14:0)  (cytosol)
   Genes: g.210585.CDS.4297

157. Lysophospholipase L2 (2-acylglycerophosphoglycerol, n-C14:1) (LPLIPAL2G141)
   2-Acyl-sn-glycero-3-phosphoglycerol (n-C14:1) + Water → Glycerophosphoglycerol + proton + tetradecenoate (n-C14:1)  (cytosol)
   Genes: g.210585.CDS.4297

158. Lysophospholipase L2 (2-acylglycerophosphoglycerol, n-C16:0) (LPLIPAL2G160)
   2-Acyl-sn-glycero-3-phosphoglycerol (n-C16:0) + Water → Glycerophosphoglycerol + proton + Hexadecanoate (n-C16:0)  (cytosol)
   Genes: g.210585.CDS.4297

159. Lysophospholipase L2 (2-acylglycerophosphoglycerol, n-C16:1) (LPLIPAL2G161)
   2-Acyl-sn-glycero-3-phosphoglycerol (n-C16:1) + Water → Glycerophosphoglycerol + proton + Hexadecenoate (n-C16:1)  (cytosol)
   Genes: g.210585.CDS.4297

160. Lysophospholipase L2 (2-acylglycerophosphoglycerol, n-C18:0) (LPLIPAL2G180)
   2-Acyl-sn-glycero-3-phosphoglycerol (n-C18:0) + Water → Glycerophosphoglycerol + proton + octadecanoate (n-C18:0)  (cytosol)
   Genes: g.210585.CDS.4297

161. Lysophospholipase L2 (2-acylglycerophosphoglycerol, n-C18:1) (LPLIPAL2G181)
   2-Acyl-sn-glycero-3-phosphoglycerol (n-C18:1) + Water → Glycerophosphoglycerol + proton + octadecenoate (n-C18:1)  (cytosol)
   Genes: g.210585.CDS.4297

162. Phosphoethanolamine Cytidyltransferase (PETHCT), EC 2.7.7.14
   CTP + O-phosphonatoethanaminium(1-) + proton → CDP-ethanolamine(1-) + Diphosphate  (cytosol)
   Genes: g.210585.CDS.1534